One subsystem of blankName (saracardoso/Metabolic_Models), a genome-scale metabolic model of Homo sapiens: 6 reactions and 3 genes.

reaction | equation | compartment | EC | gene rule | PMID
MAR08744 | H2O + thiamin-PP -> H+ + Pi + thiamin-P | mitochondria | - | NTPCR | -
MAR04204 | ATP + thiamin -> AMP + H+ + thiamin-PP | cytosol | 2.7.6.2 | TPK1 | -
MAR04206 | ATP + thiamin-PP -> ADP + thiamin-PPP | cytosol | 2.7.6.2 | TPK1 | -
MAR04207 | H2O + thiamin-PPP -> H+ + Pi + thiamin-PP | cytosol | 3.6.1.28 | THTPA | -
MAR04208 | H2O + thiamin-PP -> H+ + Pi + thiamin-P | cytosol | 3.6.1.15 | NTPCR | -
MAR08748 | H2O + thiamin-P -> Pi + thiamin | cytosol | - | - | - Closed in the default model.

Subsystem: Thiamine metabolism